Pyrimidine metabolism in Fusobacterium periodonticum (metagenomic species pangenome msp_1783)
Subsystem of Gut microbiome atlas model msp_1783, a genome-scale metabolic model of Fusobacterium periodonticum (metagenomic species pangenome msp_1783). It holds 30 reactions.
The model file names no subsystems; reactions are grouped by the subsystem or pathway that their identifiers have in BiGG, VMH, KEGG or MetaCyc, so a group may be only a fragment of its pathway.

1. Cytidine-5'-monophosphate phosphoribo(deoxyribo)hydrolase (rxn00362), EC 3.2.2.10
   H2O + CMP ⇌ ribose-5-phosphate + Cytosine  (cytosol)

2. Cytidine-5'-monophosphate phosphohydrolase (rxn00363), EC 3.1.3.5, 3.1.3.5
   H2O + CMP → Phosphate + H+ + Cytidine  (cytosol)

3. ATP:CMP phosphotransferase (rxn00364), EC 2.7.4.14
   ATP + CMP ⇌ ADP + CDP  (cytosol)

4. UTP:ammonia ligase(ADP-forming) (rxn00410), EC 6.3.4.2
   ATP + NH3 + UTP ⇌ ADP + Phosphate + CTP + 2 H+  (cytosol)

5. UTP:ammonia ligase(ADP-forming) (rxn00412), EC 6.3.4.2
   H2O + ATP + L-Glutamine + UTP → ADP + Phosphate + L-Glutamate + CTP + 2 H+  (cytosol)

6. Carbon-dioxide:L-glutamine amido-ligase (ADP-forming, (rxn00414), EC 6.3.5.5
   H2O + 2 ATP + L-Glutamine + H2CO3 → 2 ADP + Phosphate + L-Glutamate + H+ + Carbamoylphosphate  (cytosol)

7. Carbamoyl-phosphate:L-aspartate carbamoyltransferase (rxn01018), EC 2.1.3.2
   L-Aspartate + Carbamoylphosphate → Phosphate + 2 H+ + N-Carbamoyl-L-aspartate  (cytosol)

8. (S)-Dihydroorotate amidohydrolase (rxn01465), EC 3.5.2.3
   H2O + S-Dihydroorotate ⇌ H+ + N-Carbamoyl-L-aspartate  (cytosol)

9. N-Carbamoyl-beta-alanine amidohydrolase (rxn00654), EC 3.5.1.6
   H2O + 2 H+ + 3-Ureidopropanoate → CO2 + NH3 + beta-Alanine  (cytosol)

10. (S)-Dihydroorotate:(acceptor) oxidoreductase (rxn01361), EC 1.3.1.14, 1.3.99.11, 1.3.3.2
   NADH + H+ + Orotate → NAD + S-Dihydroorotate  (cytosol)

11. Orotidine-5'-phosphate:pyrophosphate phosphoribosyltransferase (rxn01362), EC 2.4.2.10
   PRPP + Orotate → PPi + Orotidylic acid  (cytosol)

12. Orotidine-5'-phosphate carboxy-lyase (rxn00710), EC 4.1.1.23
   H+ + Orotidylic acid ⇌ CO2 + UMP  (cytosol)

13. ATP:nucleoside-phosphate phosphotransferase (rxn00119), EC 2.7.4.4, 2.7.4.14, 2.7.4.22, 2.7.4.-
   ATP + UMP ⇌ ADP + UDP  (cytosol)

14. Uridine 5'-monophosphate phosphohydrolase (rxn00708), EC 3.1.3.5, 3.1.3.5
   H2O + UMP → Phosphate + H+ + Uridine  (cytosol)

15. Uridine:orthophosphate ribosyltransferase (rxn01366), EC 2.4.2.2, 2.4.2.3
   Phosphate + H+ + Uridine ⇌ Uracil + Ribose 1-phosphate  (cytosol)

16. UMP:pyrophosphate phosphoribosyltransferase (rxn00711), EC 2.4.2.9
   Uracil + PRPP → PPi + UMP  (cytosol)

17. deoxyuridine:orthophosphate 2-deoxy-D-ribosyltransferase (rxn01799), EC 2.4.2.1, 2.4.2.4, 2.4.2.23, 2.4.2.2
   Phosphate + H+ + Deoxyuridine ⇌ Uracil + deoxyribose-1-phosphate  (cytosol)

18. ATP:dTMP phosphotransferase (rxn01513), EC 2.7.4.12, 2.7.4.9
   ATP + dTMP ⇌ ADP + dTDP  (cytosol)

19. 2',3'-Cyclic UMP 3'-nucleotidohydrolase (rxn02522), EC 3.1.4.16
   H2O + 2',3'-Cyclic UMP → 3'-UMP  (cytosol)

20. Uridine 3'-monophosphate phosphohydrolase (rxn01367), EC 3.1.3.6
   H2O + 3'-UMP → Phosphate + H+ + Uridine  (cytosol)

21. 2',3'-Cyclic CMP 3'-nucleotidohydrolase (rxn02762), EC 3.1.4.16
   H2O + 2',3'-Cyclic CMP → 3'-CMP  (cytosol)

22. Cytidine 3'-phosphate phosphohydrolase (rxn01704), EC 3.1.3.6
   H2O + 3'-CMP → Phosphate + H+ + Cytidine  (cytosol)

23. 3-Ureidoisobutyrate amidohydrolase (rxn03188), EC 3.5.1.6
   H2O + 2 H+ + 3-Ureidoisobutyrate → CO2 + NH3 + 3-Aminoisobutanoate  (cytosol)

24. Ribonucleotide reductase: UTP (rxn05236), EC 1.17.4.2
   UTP + trdrd → H2O + dUTP + trdox  (cytosol)

25. dUTP nucleotidohydrolase (rxn01519), EC 3.6.1.19, 3.6.1.23
   H2O + dUTP → PPi + dUMP  (cytosol)

26. ATP:dTMP phosphotransferase (rxn01517), EC 2.7.4.4, 2.7.4.9
   ATP + dUMP ⇌ ADP + dUDP  (cytosol)

27. 5'-nucleotidase (dUMP) (rxn01521), EC 3.1.3.5, 3.1.3.5
   H2O + dUMP → Phosphate + H+ + Deoxyuridine  (cytosol)

28. ATP:deoxyuridine 5'-phosphotransferase (rxn01518), EC 2.7.1.21
   ATP + Deoxyuridine → ADP + dUMP  (cytosol)

29. TRDR (rxn05289), EC 1.6.4.5, 1.8.1.9
   NADP + trdrd → NADPH + H+ + trdox  (cytosol)

30. 2'-Deoxyuridine 5'-diphosphate:oxidized-thioredoxin (rxn06075), EC 1.17.4.1
   UDP + trdrd → H2O + dUDP + trdox  (cytosol)